Generated from BioCyc Pathway/Genome Database (bernardnguyen/RetSynth): cocaine biosynthesis
Organism: an organism or community that the file does not name
7 reactions.

1. RXN-9195
   N-methyl-delta1-pyrrolinium cation + acetyl-CoA -> 1-methylpyrrolidine-2-acetyl-CoA  (CCO-CYTOSOL)

2. RXN-9196
   1-methylpyrrolidine-2-acetyl-CoA + acetyl-CoA -> 4-(1-methyl-2-pyrrolidinyl)-3-oxobutanoyl-CoA + CoA  (CCO-CYTOSOL)

3. R08430 (RXN-9201)
   ecgonine methyl ester + benzoyl-CoA -> cocaine + CoA  (CCO-CYTOSOL)

4. RXN-13587, EC 1.1.1.334
   ecgonine methyl ester + NADP+ <-> methyl ecgonone + NADPH + 2 H+  (CCO-CYTOSOL)

5. RXN-9199
   4-(1-methyl-5-hydroxy-2-pyrrolidinyl)-3-oxobutanoate methyl ester -> H+ + methyl ecgonone + H2O  (CCO-CYTOSOL)

6. RXN-9202
   H+ + N-methyl-delta1-pyrrolinium cation + acetonedicarboxylate -> 4-(1-methyl-2-pyrrolidinyl)-3-oxobutanoate + CO2  (CCO-CYTOSOL)

7. RXN-9203-CPD-9779/BETAINE/PROTON//CPD-9773/DIMETHYL-GLYCINE.51.
   4-(1-methyl-2-pyrrolidinyl)-3-oxobutanoate + glycine betaine + H+ -> 4-(1-methyl-2-pyrrolidinyl)-3-oxobutanoate methyl ester + dimethylglycine  (CCO-CYTOSOL)